Cardiolipin Biosynthesis CL(14:0/a-17:0/i-17:0/24:0) (SMP0202836, PW204529)

Organism: Homo sapiens
Category: Metabolite Pathway / Metabolic

Summary:
Cardiolipin (CL) is an important component of the inner mitochondrial membrane where it constitutes about 20% of the total lipid composition. It is essential for the optimal function of numerous enzymes that are involved in mitochondrial energy metabolism (Wikipedia). Cardiolipin biosynthesis occurs mainly in the mitochondria, but there also exists an alternative synthesis route for CDP-diacylglycerol that takes place in the endoplasmic reticulum. This second route may supplement this pathway. All membrane-localized enzymes are coloured dark green in the image. First, dihydroxyacetone phosphate (or glycerone phosphate) from glycolysis is used by the cytosolic enzyme glycerol-3-phosphate dehydrogenase [NAD(+)] to synthesize sn-glycerol 3-phosphate. Second, the mitochondrial outer membrane enzyme glycerol-3-phosphate acyltransferase esterifies an acyl-group to the sn-1 position of sn-glycerol 3-phosphate to form 1-acyl-sn-glycerol 3-phosphate (lysophosphatidic acid or LPA). Third, the enzyme 1-acyl-sn-glycerol-3-phosphate acyltransferase converts LPA into phosphatidic acid (PA or 1,2-diacyl-sn-glycerol 3-phosphate) by esterifying an acyl-group to the sn-2 position of the glycerol backbone. PA is then transferred to the inner mitochondrial membrane to continue cardiolipin synthesis. Fourth, magnesium-dependent phosphatidate cytidylyltransferase catalyzes the conversion of PA into CDP-diacylglycerol. Fifth, CDP-diacylglycerol--glycerol-3-phosphate 3-phosphatidyltransferase synthesizes phosphatidylglycerophosphate (PGP). Sixth, phosphatidylglycerophosphatase and protein-tyrosine phosphatase dephosphorylates PGP to form phosphatidylglycerol (PG). Last, cardiolipin synthase catalyzes the synthesis of cardiolipin by transferring a phosphatidyl group from a second CDP-diacylglycerol to PG. It requires a divalent metal cation cofactor.

References:
PMID 16678169, PMID 21173190, PMID 22409430, PMID 16460752, PMID 24549054, PMID 7772607, PMID 14702039, PMID 17974005